One subsystem of AGORA2 Staphylococcus aureus subsp aureus ATCC 51811, a genome-scale metabolic model of Staphylococcus aureus subsp aureus ATCC 51811, version 2.01: 21 reactions and 21 genes.

- Citrate <=> cis-Aconitate + H2O in the cytosol. aconitase (half-reaction A, Citrate hydro-lyase) (EC 4.2.1.3), encoded by unknown gene and HMPREF0782_RS06850. MetaNetX MNXR443.
- cis-Aconitate + H2O <=> Isocitrate in the cytosol. aconitase (half-reaction B, Isocitrate hydro-lyase) (EC 4.2.1.3), encoded by unknown gene and HMPREF0782_RS06850. MetaNetX MNXR30609.
- Isocitrate + NAD+ => 2-Oxoglutarate + CO2 + NADH in the cytosol. isocitrate dehydrogenase NAD irreversible, no gene assigned.
- CO2 + Reduced ferredoxin + Succinyl-CoA <=> 2-Oxoglutarate + CoA + Oxidized ferredoxin + H+ in the cytosol. 2-oxoglutarate synthase (rev) (EC 1.2.7.3), encoded by 762962.3.765_14.peg. MetaNetX MNXR84838.
- 2-Oxoglutarate + H+ + Thiamine diphosphate => 3-Carboxy-1-hydroxypropyl-ThPP + CO2 in the cytosol. 2-oxoglutarate dehydrogenase (EC 1.2.4.2), encoded by 762962.3.635_11.peg or 762962.3.636_12.peg. MetaNetX MNXR70375.
- 3-Carboxy-1-hydroxypropyl-ThPP + lipoamide <=> S-Succinyldihydrolipoamide + Thiamine diphosphate in the cytosol. 3-Carboxy-1-hydroxypropyl-ThPP:lipoamide (EC 1.2.4.2), encoded by 762962.3.635_11.peg or 762962.3.636_12.peg. MetaNetX MNXR79613.
- Isocitrate + NADP+ => 2-Oxoglutarate + CO2 + NADPH in the cytosol. Isocitrate Dehydrogenase (NADP) (EC 1.1.1.42), encoded by 762962.3.294_7.peg.
- Citrate + CoA + H+ <=> Acetyl-CoA + H2O + Oxaloacetate in the cytosol. Oxaloacetate synthase, reversible (EC 2.3.3.1, 2.3.3.3, 4.1.3.7), encoded by 762962.3.293.peg. MetaNetX MNXR1298.
- L-malate + NAD+ <=> H+ + NADH + Oxaloacetate in the cytosol. Malate Dehydrogenase (EC 1.1.1.299, 1.1.1.37), encoded by 762962.3.1584_38.peg or 762962.3.1903_38.peg. Rhea 21435; KEGG R00342; MetaNetX MNXR101439.
- ATP + Oxaloacetate => ADP + CO2 + Phosphoenolpyruvate in the cytosol. phosphoenolpyruvate carboxykinase (EC 4.1.1.49), encoded by 762962.3.201_20.peg.
- FADH2 + Ubiquinone-8 <=> FAD + Ubiquinol-8 in the cytosol. succinate dehyrdogenase (EC 1.3.99.1), encoded by (HMPREF0782_RS07860 and HMPREF0782_RS07865) or HMPREF0782_RS07870. MetaNetX MNXR84240.
- Fumarate + Ubiquinol-8 => Ubiquinone-8 + Succinate in the cytosol. fumarate reductase (EC 1.3.99.1), no gene assigned.
- FAD + Succinate <=> FADH2 + Fumarate in the cytosol. succinate dehydrogenase (EC 1.3.5.2), encoded by HMPREF0782_RS07865 and HMPREF0782_RS07860 and HMPREF0782_RS07870. MetaNetX MNXR82874.
- Fumarate + H2O <=> L-malate in the cytosol. Fumarase (EC 4.2.1.2), encoded by 762962.3.9_36.peg. Rhea 12463; KEGG R01082; MetaNetX MNXR99705.
- FAD + L-malate => FADH2 + Oxaloacetate in the cytosol. (S)-Malate:FAD oxidoreductase, irreversible, encoded by HMPREF0782_RS14245 or HMPREF0782_RS13060.
- L-malate + Ubiquinone-8 => Oxaloacetate + Ubiquinol-8 in the cytosol. Malate dehydrogenase (ubiquinone 8 as acceptor) (EC 1.1.5.4), encoded by 762962.3.2144_40.peg. MetaNetX MNXR69427.
- L-malate + Menaquinone 8 => Menaquinol 8 + Oxaloacetate in the cytosol. Malate dehydrogenase (menaquinone 8 as acceptor) (EC 1.1.5.4), encoded by 762962.3.2144_40.peg. MetaNetX MNXR26688.
- Ubiquinone-8 + Succinate => Fumarate + Ubiquinol-8 in the cytosol. succinate dehydrogenase (irreversible) (EC 1.3.5.2), encoded by 762962.3.916_28.peg or 762962.3.917_27.peg or 762962.3.918_32.peg. MetaNetX MNXR69008.
- Menaquinone 8 + Succinate => Fumarate + Menaquinol 8 in the cytosol. succinate dehydrogenase (irreversible) (menaquinone8), encoded by 762962.3.916_28.peg or 762962.3.917_27.peg or 762962.3.918_32.peg.
- ATP + CoA + Succinate <=> ADP + phosphate + Succinyl-CoA in the cytosol. succinyl-CoA synthetase (ADP-forming) (EC 6.2.1.5), encoded by 762962.3.810_20.peg or 762962.3.811_21.peg. MetaNetX MNXR4958.
- dihydrolipoamide + Succinyl-CoA => S-Succinyldihydrolipoamide + CoA in the cytosol. succinyl-CoA:enzyme N6-(dihydrolipoyl)lysine S-succinyltransferase, irreversible, encoded by 762962.3.635_11.peg or 762962.3.636_12.peg.

Subsystem: Citric acid cycle